microbacterium_CSC_031_model annotated_curated (pnnl-predictive-phenomics/concerto): Glycerophospholipid metabolism
Organism: an organism or community that the file does not name
87 reactions.
The model file names no subsystems; reactions are grouped by the subsystem or pathway that their identifiers have in BiGG, VMH, KEGG or MetaCyc, so a group may be only a fragment of its pathway.

1. 2-acyl-glycerophospho-ethanolamine acyltransferase (n-C12:0) (R_2AGPEAT120)
   2-Acyl-sn-glycero-3-phosphoethanolamine (n-C12:0) + ATP + Dodecanoate (n-C12:0) → AMP + Phosphatidylethanolamine (didodecanoyl, n-C12:0) + Diphosphate  (C_c)

2. 2-acyl-glycerophospho-ethanolamine acyltransferase (n-C14:1) (R_2AGPEAT141)
   2-Acyl-sn-glycero-3-phosphoethanolamine (n-C14:1) + ATP + Tetradecenoate (n-C14:1) → AMP + Phosphatidylethanolamine (ditetradec-7-enoyl, n-C14:1) + Diphosphate  (C_c)

3. 2-acyl-glycerophospho-ethanolamine acyltransferase (n-C16:1) (R_2AGPEAT161)
   2-Acyl-sn-glycero-3-phosphoethanolamine (n-C16:1) + ATP + Hexadecenoate (n-C16:1) → AMP + Phosphatidylethanolamine (dihexadec-9enoyl, n-C16:1) + Diphosphate  (C_c)

4. 2-acyl-glycerophospho-ethanolamine acyltransferase (n-C18:1) (R_2AGPEAT181)
   2-Acyl-sn-glycero-3-phosphoethanolamine (n-C18:1) + ATP + Octadecenoate (n-C18:1) → AMP + Phosphatidylethanolamine (dioctadec-11-enoyl, n-C18:1) + Diphosphate  (C_c)

5. 2-acyl-glycerophospho-glycerol acyltransferase (n-C12:0) (R_2AGPGAT120)
   2-Acyl-sn-glycero-3-phosphoglycerol (n-C12:0) + ATP + Dodecanoate (n-C12:0) → AMP + Phosphatidylglycerol (didodecanoyl, n-C12:0) + Diphosphate  (C_c)

6. 2-acyl-glycerophospho-glycerol acyltransferase (n-C14:0) (R_2AGPGAT140)
   2-Acyl-sn-glycero-3-phosphoglycerol (n-C14:0) + ATP + Tetradecanoate (n-C14:0) → AMP + Phosphatidylglycerol (ditetradecanoyl, n-C14:0) + Diphosphate  (C_c)

7. 2-acyl-glycerophospho-glycerol acyltransferase (n-C14:1) (R_2AGPGAT141)
   2-Acyl-sn-glycero-3-phosphoglycerol (n-C14:1) + ATP + Tetradecenoate (n-C14:1) → AMP + Phosphatidylglycerol (ditetradec-7-enoyl, n-C14:1) + Diphosphate  (C_c)

8. 2-acyl-glycerophospho-glycerol acyltransferase (n-C16:1) (R_2AGPGAT161)
   2-Acyl-sn-glycero-3-phosphoglycerol (n-C16:1) + ATP + Hexadecenoate (n-C16:1) → AMP + Phosphatidylglycerol (dihexadec-9-enoyl, n-C16:1) + Diphosphate  (C_c)

9. 2-acyl-glycerophospho-glycerol acyltransferase (n-C18:1) (R_2AGPGAT181)
   2-Acyl-sn-glycero-3-phosphoglycerol (n-C18:1) + ATP + Octadecenoate (n-C18:1) → AMP + Phosphatidylglycerol (dioctadec-11-enoyl, n-C18:1) + Diphosphate  (C_c)

10. 1-hexadecanoyl-sn-glycerol 3-phosphate O-acyltransferase (n-C16:0) (R_AGPAT160), EC 2.3.1.51
   1-hexadecanoyl-sn-glycerol 3-phosphate + Palmitoyl-ACP (n-C16:0ACP) → Acyl carrier protein + 1,2-dihexadecanoyl-sn-glycerol 3-phosphate  (C_c)

11. CDP-diacylglycerol synthetase (n-C16:0) (R_DASYN160), EC 2.7.7.41
   CTP [C_c] + H+ [cytosol] + 1,2-dihexadecanoyl-sn-glycerol 3-phosphate [C_c] → CDP-1,2-dihexadecanoylglycerol [C_c] + Diphosphate [C_c]

12. Phosphatidylglycerol synthase (n-C16:0) (R_PGSA160), EC 2.7.8.5
   CDP-1,2-dihexadecanoylglycerol [C_c] + Glycerol 3-phosphate [C_c] → CMP [C_c] + H+ [cytosol] + Phosphatidylglycerophosphate (dihexadecanoyl, n-C16:0) [C_c]

13. Phosphatidylserine syntase (n-C16:0) (R_PSSA160), EC 2.7.8.8
   CDP-1,2-dihexadecanoylglycerol [C_c] + L-Serine [C_c] → CMP [C_c] + H+ [cytosol] + Phosphatidylserine (dihexadecanoyl, n-C16:0) [C_c]

14. Phosphatidylserine decarboxylase (n-C16:0) (R_PSD160), EC 4.1.1.65
   H+ [cytosol] + Phosphatidylserine (dihexadecanoyl, n-C16:0) [C_c] → CO2 [C_c] + Phosphatidylethanolamine (dihexadecanoyl, n-C16:0) [C_c]

15. Diacylglycerol kinase (n-C12:0) (R_DAGK120)
   1,2-Diacyl-sn-glycerol (didodecanoyl, n-C12:0) [C_c] + ATP [C_c] → ADP [C_c] + H+ [cytosol] + 1,2-didodecanoyl-sn-glycerol 3-phosphate [C_c]

16. CDP-diacylglycerol synthetase (n-C12:0) (R_DASYN120), EC 2.7.7.41
   CTP [C_c] + H+ [cytosol] + 1,2-didodecanoyl-sn-glycerol 3-phosphate [C_c] → CDP-1,2-didodecanoylglycerol [C_c] + Diphosphate [C_c]

17. Phosphatidylglycerol synthase (n-C12:0) (R_PGSA120), EC 2.7.8.5
   CDP-1,2-didodecanoylglycerol [C_c] + Glycerol 3-phosphate [C_c] → CMP [C_c] + H+ [cytosol] + Phosphatidylglycerophosphate (didodecanoyl, n-C12:0) [C_c]

18. Diacylglycerol kinase (n-C14:0) (R_DAGK140)
   1,2-Diacyl-sn-glycerol (ditetradecanoyl, n-C14:0) [C_c] + ATP [C_c] → ADP [C_c] + H+ [cytosol] + 1,2-ditetradecanoyl-sn-glycerol 3-phosphate [C_c]

19. CDP-diacylglycerol synthetase (n-C14:0) (R_DASYN140), EC 2.7.7.41
   CTP [C_c] + H+ [cytosol] + 1,2-ditetradecanoyl-sn-glycerol 3-phosphate [C_c] → CDP-1,2-ditetradecanoylglycerol [C_c] + Diphosphate [C_c]

20. Phosphatidylglycerol synthase (n-C14:0) (R_PGSA140)
   CDP-1,2-ditetradecanoylglycerol [C_c] + Glycerol 3-phosphate [C_c] → CMP [C_c] + H+ [cytosol] + Phosphatidylglycerophosphate (ditetradecanoyl, n-C14:0) [C_c]

21. Diacylglycerol kinase (n-C14:1) (R_DAGK141)
   1,2-Diacyl-sn-glycerol (ditetradec-7-enoyl, n-C14:1) [C_c] + ATP [C_c] → ADP [C_c] + H+ [cytosol] + 1,2-ditetradec-7-enoyl-sn-glycerol 3-phosphate [C_c]

22. CDP-diacylglycerol synthetase (n-C14:1) (R_DASYN141), EC 2.7.7.41
   CTP [C_c] + H+ [cytosol] + 1,2-ditetradec-7-enoyl-sn-glycerol 3-phosphate [C_c] → CDP-1,2-ditetradec-7-enoylglycerol [C_c] + Diphosphate [C_c]

23. Phosphatidylglycerol synthase (n-C14:1) (R_PGSA141)
   CDP-1,2-ditetradec-7-enoylglycerol [C_c] + Glycerol 3-phosphate [C_c] → CMP [C_c] + H+ [cytosol] + Phosphatidylglycerophosphate (ditetradec-7-enoyl, n-C14:1) [C_c]

24. Diacylglycerol kinase (n-C16:0) (R_DAGK160), EC 2.7.1.107
   1,2-Diacyl-sn-glycerol (dihexadecanoyl, n-C16:0) [C_c] + ATP [C_c] → ADP [C_c] + H+ [cytosol] + 1,2-dihexadecanoyl-sn-glycerol 3-phosphate [C_c]

25. Diacylglycerol kinase (n-C16:1) (R_DAGK161)
   1,2-Diacyl-sn-glycerol (dihexadec-9-enoyl, n-C16:1) [C_c] + ATP [C_c] → ADP [C_c] + H+ [cytosol] + 1,2-dihexadec-9-enoyl-sn-glycerol 3-phosphate [C_c]

26. CDP-diacylglycerol synthetase (n-C16:1) (R_DASYN161), EC 2.7.7.41
   CTP [C_c] + H+ [cytosol] + 1,2-dihexadec-9-enoyl-sn-glycerol 3-phosphate [C_c] → CDP-1,2-dihexadec-9-enoylglycerol [C_c] + Diphosphate [C_c]

27. Phosphatidylglycerol synthase (n-C16:1) (R_PGSA161), EC 2.7.8.5
   CDP-1,2-dihexadec-9-enoylglycerol [C_c] + Glycerol 3-phosphate [C_c] → CMP [C_c] + H+ [cytosol] + Phosphatidylglycerophosphate (dihexadec-9-enoyl, n-C16:1) [C_c]

28. Diacylglycerol kinase (n-C18:0) (R_DAGK180)
   1,2-Diacyl-sn-glycerol (dioctadecanoyl, n-C18:0) [C_c] + ATP [C_c] → ADP [C_c] + H+ [cytosol] + 1,2-dioctadecanoyl-sn-glycerol 3-phosphate [C_c]

29. CDP-diacylglycerol synthetase (n-C18:0) (R_DASYN180), EC 2.7.7.41
   CTP [C_c] + H+ [cytosol] + 1,2-dioctadecanoyl-sn-glycerol 3-phosphate [C_c] → CDP-1,2-dioctadecanoylglycerol [C_c] + Diphosphate [C_c]

30. Phosphatidylglycerol synthase (n-C18:0) (R_PGSA180), EC 2.7.8.5
   CDP-1,2-dioctadecanoylglycerol [C_c] + Glycerol 3-phosphate [C_c] → CMP [C_c] + H+ [cytosol] + Phosphatidylglycerophosphate (dioctadecanoyl, n-C18:0) [C_c]

31. Phosphatidylserine syntase (n-C18:0) (R_PSSA180), EC 2.7.8.8
   CDP-1,2-dioctadecanoylglycerol [C_c] + L-Serine [C_c] → CMP [C_c] + H+ [cytosol] + Phosphatidylserine (dioctadecanoyl, n-C18:0) [C_c]

32. Phosphatidylserine decarboxylase (n-C18:0) (R_PSD180), EC 4.1.1.65
   H+ [cytosol] + Phosphatidylserine (dioctadecanoyl, n-C18:0) [C_c] → CO2 [C_c] + Phosphatidylethanolamine (dioctadecanoyl, n-C18:0) [C_c]

33. Diacylglycerol kinase (n-C18:1) (R_DAGK181)
   1,2-Diacyl-sn-glycerol (dioctadec-11-enoyl, n-C18:1) [C_c] + ATP [C_c] → ADP [C_c] + H+ [cytosol] + 1,2-dioctadec-11-enoyl-sn-glycerol 3-phosphate [C_c]

34. CDP-diacylglycerol synthetase (n-C18:1) (R_DASYN181), EC 2.7.7.41
   CTP [C_c] + H+ [cytosol] + 1,2-dioctadec-11-enoyl-sn-glycerol 3-phosphate [C_c] → CDP-1,2-dioctadec-11-enoylglycerol [C_c] + Diphosphate [C_c]

35. Phosphatidylglycerol synthase (n-C18:1) (R_PGSA181), EC 2.7.8.5
   CDP-1,2-dioctadec-11-enoylglycerol [C_c] + Glycerol 3-phosphate [C_c] → CMP [C_c] + H+ [cytosol] + Phosphatidylglycerophosphate (dioctadec-11-enoyl, n-C18:1) [C_c]

36. Glycerophosphodiester phosphodiesterase (Glycerophosphocholine) (R_GPDDA1), EC 3.1.4.2, 3.1.4.46
   Sn-Glycero-3-phosphocholine [C_c] + H2O [cytosol] → Choline [C_c] + Glycerol 3-phosphate [C_c] + H+ [cytosol]

37. Glycerol-3-phosphate acyltransferase (C18:0) (R_G3PAT180), EC 2.3.1.15
   Glycerol 3-phosphate + Octadecanoyl-ACP (n-C18:0ACP) → 1-octadecanoyl-sn-glycerol 3-phosphate + Acyl carrier protein  (C_c)

38. 1-octadecanoyl-sn-glycerol 3-phosphate O-acyltransferase (n-C18:0) (R_AGPAT180), EC 2.3.1.51
   1-octadecanoyl-sn-glycerol 3-phosphate + Octadecanoyl-ACP (n-C18:0ACP) → Acyl carrier protein + 1,2-dioctadecanoyl-sn-glycerol 3-phosphate  (C_c)

39. Glycerol 3 phosphate dehydrogenase  NAD (R_G3PD1ir), EC 1.1.1.8, 1.1.1.94
   Dihydroxyacetone phosphate [C_c] + H+ [cytosol] + NADH [C_c] ⇌ Glycerol 3-phosphate [C_c] + NAD+ [C_c]

40. Glycerol 3 phosphate dehydrogenase  menaquinone 7 (R_G3PD4)
   Glycerol 3-phosphate + Menaquinone 7 → Dihydroxyacetone phosphate + Menaquinol 7  (C_c)

41. Glycerophosphodiester phosphodiesterase (Glycerophosphoglycerol) (R_GPDDA4), EC 3.1.4.46
   Glycerophosphoglycerol [C_c] + H2O [cytosol] → Glycerol 3-phosphate [C_c] + Glycerol [C_c] + H+ [cytosol]

42. Lysophospholipase L2 (2-acylglycerophosphoethanolamine, n-C16:0) (R_LPLIPAL2E160), EC 3.1.1.5
   2-Acyl-sn-glycero-3-phosphoethanolamine (n-C16:0) [C_c] + H2O [cytosol] → Sn-Glycero-3-phosphoethanolamine [C_c] + H+ [cytosol] + Hexadecanoate (n-C16:0) [C_c]

43. Glycerophosphodiester phosphodiesterase (Glycerophosphoethanolamine) (R_GPDDA2), EC 3.1.4.2, 3.1.4.46
   Sn-Glycero-3-phosphoethanolamine [C_c] + H2O [cytosol] → Ethanolamine [C_c] + Glycerol 3-phosphate [C_c] + H+ [cytosol]

44. 2-acyl-glycerophospho-glycerol acyltransferase (n-C16:0) (R_2AGPGAT160)
   2-Acyl-sn-glycero-3-phosphoglycerol (n-C16:0) + ATP + Hexadecanoate (n-C16:0) → AMP + Phosphatidylglycerol (dihexadecanoyl, n-C16:0) + Diphosphate  (C_c)

45. Lysophospholipase L2 (2-acylglycerophosphoethanolamine, n-C18:0) (R_LPLIPAL2E180), EC 3.1.1.5
   2-Acyl-sn-glycero-3-phosphoethanolamine (n-C18:0) [C_c] + H2O [cytosol] → Sn-Glycero-3-phosphoethanolamine [C_c] + H+ [cytosol] + Octadecanoate (n-C18:0) [C_c]

46. 2-acyl-glycerophospho-glycerol acyltransferase (n-C18:0) (R_2AGPGAT180)
   2-Acyl-sn-glycero-3-phosphoglycerol (n-C18:0) + ATP + Octadecanoate (n-C18:0) → AMP + Phosphatidylglycerol (dioctadecanoyl, n-C18:0) + Diphosphate  (C_c)

47. Phosphatidylglycerol phosphate phosphatase (periplasm, n-C14:0) (R_PGPP120pp), EC 3.1.3.27
   H2O [periplasm] + Phosphatidylglycerophosphate (didodecanoyl, n-C12:0) [C_p] → Phosphatidylglycerol (didodecanoyl, n-C12:0) [C_p] + Phosphate [C_p]

48. Cardiolipin synthase (periplasmic, n-C12:0) (R_CLPNS120pp)
   2 Phosphatidylglycerol (didodecanoyl, n-C12:0) ⇌ Cardiolipin (tetradodecanoyl, n-C12:0) + Glycerol  (C_p)

49. Cardiolipin hydrolase (periplasm, n-C12:0) (R_CLPNH120pp)
   Cardiolipin (tetradodecanoyl, n-C12:0) [C_p] + H2O [periplasm] → H+ [periplasm] + 1,2-didodecanoyl-sn-glycerol 3-phosphate [C_p] + Phosphatidylglycerol (didodecanoyl, n-C12:0) [C_p]

50. Phosphatidate phosphatase (periplasmic, n-C12:0) (R_PAPA120pp)
   H2O [periplasm] + 1,2-didodecanoyl-sn-glycerol 3-phosphate [C_p] → 1,2-Diacyl-sn-glycerol (didodecanoyl, n-C12:0) [C_p] + Phosphate [C_p]

51. Phospholipase A1 (phosphatidylglycerol, n-C12:0) (periplasm) (R_PLIPA1G120pp)
   H2O [periplasm] + Phosphatidylglycerol (didodecanoyl, n-C12:0) [C_p] → 2-Acyl-sn-glycero-3-phosphoglycerol (n-C12:0) [C_p] + Dodecanoate (n-C12:0) [C_p] + H+ [periplasm]

52. Cardiolipin synthase (periplasmic, n-C14:0) (R_CLPNS140pp)
   2 Phosphatidylglycerol (ditetradecanoyl, n-C14:0) ⇌ Cardiolipin (tetratetradecanoyl, n-C14:0) + Glycerol  (C_p)

53. Cardiolipin hydrolase (periplasm, n-C14:0) (R_CLPNH140pp)
   Cardiolipin (tetratetradecanoyl, n-C14:0) [C_p] + H2O [periplasm] → H+ [periplasm] + 1,2-ditetradecanoyl-sn-glycerol 3-phosphate [C_p] + Phosphatidylglycerol (ditetradecanoyl, n-C14:0) [C_p]

54. Phosphatidate phosphatase (periplasmic, n-C14:0) (R_PAPA140pp)
   H2O [periplasm] + 1,2-ditetradecanoyl-sn-glycerol 3-phosphate [C_p] → 1,2-Diacyl-sn-glycerol (ditetradecanoyl, n-C14:0) [C_p] + Phosphate [C_p]

55. Phospholipase A1 (phosphatidylglycerol, n-C14:0) (periplasm) (R_PLIPA1G140pp)
   H2O [periplasm] + Phosphatidylglycerol (ditetradecanoyl, n-C14:0) [C_p] → 2-Acyl-sn-glycero-3-phosphoglycerol (n-C14:0) [C_p] + H+ [periplasm] + Tetradecanoate (n-C14:0) [C_p]

56. Cardiolipin synthase (periplasmic, n-C14:1) (R_CLPNS141pp)
   2 Phosphatidylglycerol (ditetradec-7-enoyl, n-C14:1) ⇌ Cardiolipin (tetratetradec-7-enoyl, n-C14:1) + Glycerol  (C_p)

57. Cardiolipin hydrolase (periplasm, n-C14:1) (R_CLPNH141pp)
   Cardiolipin (tetratetradec-7-enoyl, n-C14:1) [C_p] + H2O [periplasm] → H+ [periplasm] + 1,2-ditetradec-7-enoyl-sn-glycerol 3-phosphate [C_p] + Phosphatidylglycerol (ditetradec-7-enoyl, n-C14:1) [C_p]

58. Phosphatidate phosphatase (periplasmic, n-C14:1) (R_PAPA141pp)
   H2O [periplasm] + 1,2-ditetradec-7-enoyl-sn-glycerol 3-phosphate [C_p] → 1,2-Diacyl-sn-glycerol (ditetradec-7-enoyl, n-C14:1) [C_p] + Phosphate [C_p]

59. Phospholipase A1 (phosphatidylglycerol, n-C14:1) (periplasm) (R_PLIPA1G141pp)
   H2O [periplasm] + Phosphatidylglycerol (ditetradec-7-enoyl, n-C14:1) [C_p] → 2-Acyl-sn-glycero-3-phosphoglycerol (n-C14:1) [C_p] + H+ [periplasm] + Tetradecenoate (n-C14:1) [C_p]

60. Cardiolipin synthase (periplasmic, n-C16:0) (R_CLPNS160pp)
   2 Phosphatidylglycerol (dihexadecanoyl, n-C16:0) ⇌ Cardiolipin (tetrahexadecanoyl, n-C16:0) + Glycerol  (C_p)

61. Cardiolipin hydrolase (periplasm, n-C16:0) (R_CLPNH160pp)
   Cardiolipin (tetrahexadecanoyl, n-C16:0) [C_p] + H2O [periplasm] → H+ [periplasm] + 1,2-dihexadecanoyl-sn-glycerol 3-phosphate [C_p] + Phosphatidylglycerol (dihexadecanoyl, n-C16:0) [C_p]

62. Phosphatidate phosphatase (periplasmic, n-C16:0) (R_PAPA160pp), EC 3.1.3.4
   H2O [periplasm] + 1,2-dihexadecanoyl-sn-glycerol 3-phosphate [C_p] → 1,2-Diacyl-sn-glycerol (dihexadecanoyl, n-C16:0) [C_p] + Phosphate [C_p]

63. Phospholipase A1 (phosphatidylglycerol, n-C16:0) (periplasm) (R_PLIPA1G160pp)
   H2O [periplasm] + Phosphatidylglycerol (dihexadecanoyl, n-C16:0) [C_p] → 2-Acyl-sn-glycero-3-phosphoglycerol (n-C16:0) [C_p] + H+ [periplasm] + Hexadecanoate (n-C16:0) [C_p]

64. Cardiolipin synthase (periplasmic, n-C16:1) (R_CLPNS161pp)
   2 Phosphatidylglycerol (dihexadec-9-enoyl, n-C16:1) ⇌ Cardiolipin (tetrahexadec-9-enoyl, n-C16:1) + Glycerol  (C_p)

65. Cardiolipin hydrolase (periplasm, n-C16:1) (R_CLPNH161pp)
   Cardiolipin (tetrahexadec-9-enoyl, n-C16:1) [C_p] + H2O [periplasm] → H+ [periplasm] + 1,2-dihexadec-9-enoyl-sn-glycerol 3-phosphate [C_p] + Phosphatidylglycerol (dihexadec-9-enoyl, n-C16:1) [C_p]

66. Phosphatidate phosphatase (periplasmic, n-C16:1) (R_PAPA161pp)
   H2O [periplasm] + 1,2-dihexadec-9-enoyl-sn-glycerol 3-phosphate [C_p] → 1,2-Diacyl-sn-glycerol (dihexadec-9-enoyl, n-C16:1) [C_p] + Phosphate [C_p]

67. Phospholipase A1 (phosphatidylglycerol, n-C16:1) (periplasm) (R_PLIPA1G161pp)
   H2O [periplasm] + Phosphatidylglycerol (dihexadec-9-enoyl, n-C16:1) [C_p] → 2-Acyl-sn-glycero-3-phosphoglycerol (n-C16:1) [C_p] + H+ [periplasm] + Hexadecenoate (n-C16:1) [C_p]

68. Cardiolipin synthase (periplasmic, n-C18:0) (R_CLPNS180pp)
   2 Phosphatidylglycerol (dioctadecanoyl, n-C18:0) ⇌ Cardiolipin (tetraoctadecanoyl, n-C18:0) + Glycerol  (C_p)

69. Cardiolipin hydrolase (periplasm, n-C18:0) (R_CLPNH180pp)
   Cardiolipin (tetraoctadecanoyl, n-C18:0) [C_p] + H2O [periplasm] → H+ [periplasm] + 1,2-dioctadecanoyl-sn-glycerol 3-phosphate [C_p] + Phosphatidylglycerol (dioctadecanoyl, n-C18:0) [C_p]

70. Phosphatidate phosphatase (periplasmic, n-C18:0) (R_PAPA180pp)
   H2O [periplasm] + 1,2-dioctadecanoyl-sn-glycerol 3-phosphate [C_p] → 1,2-Diacyl-sn-glycerol (dioctadecanoyl, n-C18:0) [C_p] + Phosphate [C_p]

71. Phospholipase A1 (phosphatidylglycerol, n-C18:0) (periplasm) (R_PLIPA1G180pp)
   H2O [periplasm] + Phosphatidylglycerol (dioctadecanoyl, n-C18:0) [C_p] → 2-Acyl-sn-glycero-3-phosphoglycerol (n-C18:0) [C_p] + H+ [periplasm] + Octadecanoate (n-C18:0) [C_p]

72. Cardiolipin synthase (periplasmic, n-C18:1) (R_CLPNS181pp)
   2 Phosphatidylglycerol (dioctadec-11-enoyl, n-C18:1) ⇌ Cardiolipin (tetraoctadec-11-enoyl, n-C18:1) + Glycerol  (C_p)

73. Cardiolipin hydrolase (periplasm, n-C18:1) (R_CLPNH181pp)
   Cardiolipin (tetraoctadec-11-enoyl, n-C18:1) [C_p] + H2O [periplasm] → H+ [periplasm] + 1,2-dioctadec-11-enoyl-sn-glycerol 3-phosphate [C_p] + Phosphatidylglycerol (dioctadec-11-enoyl, n-C18:1) [C_p]

74. Phosphatidate phosphatase (periplasmic, n-C18:1) (R_PAPA181pp)
   H2O [periplasm] + 1,2-dioctadec-11-enoyl-sn-glycerol 3-phosphate [C_p] → 1,2-Diacyl-sn-glycerol (dioctadec-11-enoyl, n-C18:1) [C_p] + Phosphate [C_p]

75. Phospholipase A1  phosphatidylglycerol  n C181   periplasm (R_PLIPA1G181d11pp)
   H2O [periplasm] + Phosphatidylglycerol (dioctadec-11-enoyl, n-C18:1) [C_p] → 2-Acyl-sn-glycero-3-phosphoglycerol (n-C18:1) [C_p] + H+ [periplasm] + Vaccenic acid [C_p]

76. Phosphatidylglycerol phosphate phosphatase (periplasm, n-C14:0) (R_PGPP140pp)
   H2O [periplasm] + Phosphatidylglycerophosphate (ditetradecanoyl, n-C14:0) [C_p] → Phosphatidylglycerol (ditetradecanoyl, n-C14:0) [C_p] + Phosphate [C_p]

77. Phosphatidylglycerol phosphate phosphatase (periplasm, n-C14:1) (R_PGPP141pp)
   H2O [periplasm] + Phosphatidylglycerophosphate (ditetradec-7-enoyl, n-C14:1) [C_p] → Phosphatidylglycerol (ditetradec-7-enoyl, n-C14:1) [C_p] + Phosphate [C_p]

78. Phosphatidylglycerol phosphate phosphatase (periplasm, n-C16:0) (R_PGPP160pp), EC 3.1.3.27
   H2O [periplasm] + Phosphatidylglycerophosphate (dihexadecanoyl, n-C16:0) [C_p] → Phosphatidylglycerol (dihexadecanoyl, n-C16:0) [C_p] + Phosphate [C_p]

79. Phosphatidylglycerol phosphate phosphatase (periplasm, n-C16:1) (R_PGPP161pp), EC 3.1.3.27
   H2O [periplasm] + Phosphatidylglycerophosphate (dihexadec-9-enoyl, n-C16:1) [C_p] → Phosphatidylglycerol (dihexadec-9-enoyl, n-C16:1) [C_p] + Phosphate [C_p]

80. Phosphatidylglycerol phosphate phosphatase (periplasm, n-C18:0) (R_PGPP180pp), EC 3.1.3.27
   H2O [periplasm] + Phosphatidylglycerophosphate (dioctadecanoyl, n-C18:0) [C_p] → Phosphatidylglycerol (dioctadecanoyl, n-C18:0) [C_p] + Phosphate [C_p]

81. Phosphatidylglycerol phosphate phosphatase (periplasm, n-C18:1) (R_PGPP181pp), EC 3.1.3.27
   H2O [periplasm] + Phosphatidylglycerophosphate (dioctadec-11-enoyl, n-C18:1) [C_p] → Phosphatidylglycerol (dioctadec-11-enoyl, n-C18:1) [C_p] + Phosphate [C_p]

82. Phospholipase A1 (phosphatidylethanolamine, n-C12:0) (periplasm) (R_PLIPA1E120pp)
   H2O [periplasm] + Phosphatidylethanolamine (didodecanoyl, n-C12:0) [C_p] → 2-Acyl-sn-glycero-3-phosphoethanolamine (n-C12:0) [C_p] + Dodecanoate (n-C12:0) [C_p] + H+ [periplasm]

83. Phospholipase A1 (phosphatidylethanolamine, n-C14:1) (periplasm) (R_PLIPA1E141pp)
   H2O [periplasm] + Phosphatidylethanolamine (ditetradec-7-enoyl, n-C14:1) [C_p] → 2-Acyl-sn-glycero-3-phosphoethanolamine (n-C14:1) [C_p] + H+ [periplasm] + Tetradecenoate (n-C14:1) [C_p]

84. Phospholipase A1 (phosphatidylethanolamine, n-C16:0) (periplasm) (R_PLIPA1E160pp), EC 3.1.1.32
   H2O [periplasm] + Phosphatidylethanolamine (dihexadecanoyl, n-C16:0) [C_p] → 2-Acyl-sn-glycero-3-phosphoethanolamine (n-C16:0) [C_p] + H+ [periplasm] + Hexadecanoate (n-C16:0) [C_p]

85. Phospholipase A1 (phosphatidylethanolamine, n-C16:1) (periplasm) (R_PLIPA1E161pp)
   H2O [periplasm] + Phosphatidylethanolamine (dihexadec-9enoyl, n-C16:1) [C_p] → 2-Acyl-sn-glycero-3-phosphoethanolamine (n-C16:1) [C_p] + H+ [periplasm] + Hexadecenoate (n-C16:1) [C_p]

86. Phospholipase A1 (phosphatidylethanolamine, n-C18:0) (periplasm) (R_PLIPA1E180pp), EC 3.1.1.32
   H2O [periplasm] + Phosphatidylethanolamine (dioctadecanoyl, n-C18:0) [C_p] → 2-Acyl-sn-glycero-3-phosphoethanolamine (n-C18:0) [C_p] + H+ [periplasm] + Octadecanoate (n-C18:0) [C_p]

87. Phospholipase A1 (phosphatidylethanolamine, n-C18:1) (periplasm) (R_PLIPA1E181pp)
   H2O [periplasm] + Phosphatidylethanolamine (dioctadec-11-enoyl, n-C18:1) [C_p] → 2-Acyl-sn-glycero-3-phosphoethanolamine (n-C18:1) [C_p] + H+ [periplasm] + Octadecenoate (n-C18:1) [C_p]